Cardiolipin Biosynthesis CL(18:1(9Z)/22:6(4Z,7Z,10Z,13Z,16Z,19Z)/18:0/14:0) (SMP0293787)

Organism: Mus musculus
Category: Metabolite Pathway / Metabolic

Reactions among these elements:
1. Dihydroxyacetone phosphate + NADH => Glycerol 3-phosphate + NAD; enzyme: Glycerol-3-phosphate dehydrogenase [NAD(+)], cytoplasmic (Gpd1)
2. Oleoyl-CoA + Glycerol 3-phosphate => Coenzyme A + LysoPA(18:1(9Z)/0:0); enzyme: Glycerol-3-phosphate acyltransferase (Gpam), glycerol-3-phosphate acyltransferase
3. LysoPA(18:1(9Z)/0:0) + Docosahexaenoyl-CoA => PA(18:1(9Z)/22:6(4Z,7Z,10Z,13Z,16Z,19Z)) + Coenzyme A; enzyme: 1-Acyl-sn-glycerol-3-phosphate acyltransferase epsilon (Agpat5)
4. Cytidine triphosphate + PA(18:1(9Z)/22:6(4Z,7Z,10Z,13Z,16Z,19Z)) => Pyrophosphate + CDP-DG(18:1(9Z)/22:6(4Z,7Z,10Z,13Z,16Z,19Z)); enzyme: Phosphatidate cytidylyltransferase 2 (Cds2)
5. CDP-DG(18:1(9Z)/22:6(4Z,7Z,10Z,13Z,16Z,19Z)) + Glycerol 3-phosphate => PGP(18:1(9Z)/22:6(4Z,7Z,10Z,13Z,16Z,19Z)) + Cytidine monophosphate; enzyme: CDP-diacylglycerol--glycerol-3-phosphate 3-phosphatidyltransferase, mitochondrial (Pgs1)

Proteins:
Glycerol-3-phosphate dehydrogenase [NAD(+)], cytoplasmic (Gpd1, P13707); Glycerol-3-phosphate dehydrogenase [NAD(+)], cytoplasmic (Gpd1, Q5DTS5); 1-Acyl-sn-glycerol-3-phosphate acyltransferase epsilon (Agpat5, Q9D1E8); 1-acyl-sn-glycerol-3-phosphate acyltransferase epsilon (Agpat5, Q8CGN6); Phosphatidate cytidylyltransferase 2 (Cds2, Q99L43); Phosphatidate cytidylyltransferase 2 (Cds2, Q6NSU1); CDP-diacylglycerol--glycerol-3-phosphate 3-phosphatidyltransferase, mitochondrial (Pgs1, Q8BHF7); CDP-diacylglycerol--glycerol-3-phosphate 3-phosphatidyltransferase, mitochondrial (Pgs1, Q8R4R7); Phosphatidylglycerophosphatase and protein-tyrosine phosphatase 1 (Ptpmt1, Q66GT5); Phosphatidylglycerophosphatase and protein-tyrosine phosphatase 1 (Ptpmt1, Q9D622); Glycerol-3-phosphate acyltransferase; Cardiolipin synthase

Genes in the diagram:
Gpam, Crls1

Metabolites:
CDP-DG(18:0/14:0); CDP-DG(18:1(9Z)/22:6(4Z,7Z,10Z,13Z,16Z,19Z)); Coenzyme A; Cytidine monophosphate; Cytidine triphosphate; Dihydroxyacetone phosphate; Docosahexaenoyl-CoA; Glycerol 3-phosphate; Hydrogen Ion; LysoPA(18:1(9Z)/0:0); NAD; NADH; Oleoyl-CoA; PA(18:1(9Z)/22:6(4Z,7Z,10Z,13Z,16Z,19Z)); PG(16:0/16:0); PGP(18:1(9Z)/22:6(4Z,7Z,10Z,13Z,16Z,19Z)); Phosphate; Pyrophosphate; Water

Description:
Cardiolipin (CL) is an important component of the inner mitochondrial membrane where it constitutes about 20% of the total lipid composition. It is essential for the optimal function of numerous enzymes that are involved in mitochondrial energy metabolism (Wikipedia). Cardiolipin biosynthesis occurs mainly in the mitochondria, but there also exists an alternative synthesis route for CDP-diacylglycerol that takes place in the endoplasmic reticulum. This second route may supplement this pathway. All membrane-localized enzymes are coloured dark green in the image. First, dihydroxyacetone phosphate (or glycerone phosphate) from glycolysis is used by the cytosolic enzyme glycerol-3-phosphate dehydrogenase [NAD(+)] to synthesize sn-glycerol 3-phosphate. Second, the mitochondrial outer membrane enzyme glycerol-3-phosphate acyltransferase esterifies an acyl-group to the sn-1 position of sn-glycerol 3-phosphate to form 1-acyl-sn-glycerol 3-phosphate (lysophosphatidic acid or LPA). Third, the enzyme 1-acyl-sn-glycerol-3-phosphate acyltransferase converts LPA into phosphatidic acid (PA or 1,2-diacyl-sn-glycerol 3-phosphate) by esterifying an acyl-group to the sn-2 position of the glycerol backbone. PA is then transferred to the inner mitochondrial membrane to continue cardiolipin synthesis. Fourth, magnesium-dependent phosphatidate cytidylyltransferase catalyzes the conversion of PA into CDP-diacylglycerol. Fifth, CDP-diacylglycerol--glycerol-3-phosphate 3-phosphatidyltransferase synthesizes phosphatidylglycerophosphate (PGP). Sixth, phosphatidylglycerophosphatase and protein-tyrosine phosphatase dephosphorylates PGP to form phosphatidylglycerol (PG). Last, cardiolipin synthase catalyzes the synthesis of cardiolipin by transferring a phosphatidyl group from a second CDP-diacylglycerol to PG. It requires a divalent metal cation cofactor.

References:
PMID 3027100, PMID 3755721, PMID 3015943, PMID 1721057, PMID 16682971, PMID 16141072